One subsystem of Path2Models BMID000000140936, a genome-scale metabolic model of Leptospira borgpetersenii serovar Hardjo-bovis (strain L550): 8 reactions and 5 genes.
The model assigns no subsystems; reactions are grouped by the KEGG pathway of their KEGG reaction, so a group may be only a fragment of its pathway. Arrows are two-way because the pipeline did not curate directions.

reaction | equation | compartment | EC | gene rule | PMID
alpha-D-Glucose 6-phosphate ketol-isomerase | beta-D-fructofuranose 6-phosphate(2-) ⇌ alpha-D-glucose 6-phosphate(2-) | intracellular | 5.3.1.9 | LBL_2480 | -
ATP:alpha-D-glucose 6-phosphotransferase | H(+) + alpha-D-glucose 6-phosphate(2-) + ADP ⇌ ATP + alpha-D-glucose | intracellular | 2.7.1.1, 2.7.1.2 | LBL_2167 | -
sucrose alpha-glucohydrolase | sucrose + H2O ⇌ beta-D-fructofuranose + alpha-D-glucose | intracellular | 3.2.1.20, 3.2.1.21, 3.2.1.22, 3.2.1.26, 3.2.1.48 | LBL_2069 | -
maltose glucohydrolase | maltose + H2O ⇌ 2 alpha-D-glucose | intracellular | 3.2.1.20 | LBL_2069 | -
alpha-D-Glucose 6-phosphate phosphohydrolase | H2O + alpha-D-glucose 6-phosphate(2-) ⇌ phosphate + alpha-D-glucose | intracellular | 3.1.3.9 | LBL_2167 | -
UTP:alpha-D-glucose-1-phosphate uridylyltransferase | H(+) + diphosphate(3-) + UDP-D-glucose(2-) ⇌ H(+) + UTP (3-) + alpha-D-glucose 1-phosphate(2-) | intracellular | 2.7.7.9 | LBL_4129 | -
UDP-glucose:NAD+ 6-oxidoreductase | H2O + UDP-D-glucose(2-) + 2 NAD(+) ⇌ 3 H(+) + 2 NADH(2-) + UDP-alpha-D-glucuronate(3-) | intracellular | 1.1.1.22 | LBL_2074 | -
1,4-alpha-D-Glucan:1,4-alpha-D-glucan 4-alpha-D-glycosyltransferase | maltose ⇌ D-glucopyranose + linear maltodextrin | intracellular | 2.4.1.25 | LBL_2069 | -

Genes: LBL_2480, LBL_2167, LBL_4129, LBL_2074, LBL_2069

Subsystem: Starch and sucrose metabolism